Pathway: Metabolic pathways - Pongo abelii (Sumatran orangutan) (part 11 of 14)
KEGG pathway pon01100
Organism: Pongo abelii (Sumatran orangutan) (Eukaryotes > Animals > Mammals > Primates)
The steps and any description are KEGG's general ones. This genome's genes are matched to them by orthology.

[Further reactions]
* 4-Aminobutyraldehyde <=> 4-Aminobutanoate. 4-Aminobutyraldehyde + NAD+ + H2O <=> 4-Aminobutanoate + NADH + H+ (R02549, EC 1.2.1.3). Catalysed by aldehyde dehydrogenase (NAD+): ALDH3A2, ALDH2, ALDH1B1; aldehyde dehydrogenase family 9 member A1: ALDH9A1; aldehyde dehydrogenase family 7 member A1: 100451192, ALDH7A1.
* N-Methylputrescine <=> 1-Methylpyrrolinium. N-Methylputrescine + Oxygen + H+ <=> 1-Methylpyrrolinium + Hydrogen peroxide + Ammonia (R04027, EC 1.4.3.21). Catalysed by primary-amine oxidase: AOC3, 100445915, AOC2.
* Putrescine <=> N-Acetylputrescine. Acetyl-CoA + Putrescine <=> CoA + N-Acetylputrescine (R01154, EC 2.3.1.57). Catalysed by diamine N-acetyltransferase: SAT2 (100434079), SAT1 (100459131).
* Spermidine <=> Spermine. S-Adenosylmethioninamine + Spermidine <=> 5'-Methylthioadenosine + Spermine (R02869, EC 2.5.1.22). Catalysed by spermine synthase: 100447565, SMS (100455032).
* 5-Hydroxy-L-tryptophan <=> 5-Hydroxy-N-formylkynurenine. 5-Hydroxy-L-tryptophan + Oxygen <=> 5-Hydroxy-N-formylkynurenine (R02702, EC 1.13.11.52). Catalysed by indoleamine 2,3-dioxygenase: IDO2, IDO1.
* 5-Hydroxy-N-formylkynurenine <=> 5-Hydroxykynurenine. 5-Hydroxy-N-formylkynurenine + H2O <=> 5-Hydroxykynurenine + Formate (R04911, EC 3.5.1.9). Catalysed by arylformamidase: AFMID.
* L-Noradrenaline <=> 3,4-Dihydroxymandelaldehyde. L-Noradrenaline + H2O + Oxygen <=> 3,4-Dihydroxymandelaldehyde + Ammonia + Hydrogen peroxide (R02532, EC 1.4.3.4). Catalysed by monoamine oxidase: MAOB, MAOA.
* 3,4-Dihydroxymandelaldehyde <=> L-Adrenaline. L-Adrenaline + H2O + Oxygen <=> 3,4-Dihydroxymandelaldehyde + Methylamine + Hydrogen peroxide (R02919, EC 1.4.3.4). Catalysed by monoamine oxidase: MAOB, MAOA.
* L-Adrenaline <=> L-Metanephrine. S-Adenosyl-L-methionine + L-Adrenaline <=> S-Adenosyl-L-homocysteine + L-Metanephrine (R02920, EC 2.1.1.6). Catalysed by catechol O-methyltransferase: COMT.
* L-Metanephrine <=> 3-Methoxy-4-hydroxyphenylglycolaldehyde. L-Metanephrine + H2O + Oxygen <=> 3-Methoxy-4-hydroxyphenylglycolaldehyde + Hydrogen peroxide + Methylamine (R04894, EC 1.4.3.4). Catalysed by monoamine oxidase: MAOB, MAOA.
* 3-Methoxy-4-hydroxyphenylglycolaldehyde <=> 3-Methoxy-4-hydroxymandelate. 3-Methoxy-4-hydroxyphenylglycolaldehyde + NAD+ + H2O <=> 3-Methoxy-4-hydroxymandelate + NADH + H+ (R04891, EC 1.2.1.5). Catalysed by aldehyde dehydrogenase (NAD(P)+): ALDH3A1, ALDH3B1, ALDH3B2.
* 3-Methoxy-4-hydroxyphenylglycolaldehyde <=> 3-Methoxy-4-hydroxymandelate. 3-Methoxy-4-hydroxyphenylglycolaldehyde + NADP+ + H2O <=> 3-Methoxy-4-hydroxymandelate + NADPH + H+ (R04892, EC 1.2.1.5). Catalysed by aldehyde dehydrogenase (NAD(P)+): ALDH3A1, ALDH3B1, ALDH3B2.
* 3,4-Dihydroxymandelaldehyde <=> 3,4-Dihydroxyphenylethyleneglycol. 3,4-Dihydroxyphenylethyleneglycol + NAD+ <=> 3,4-Dihydroxymandelaldehyde + NADH + H+ (R04880, EC 1.1.1.1). Catalysed by S-(hydroxymethyl)glutathione dehydrogenase / alcohol dehydrogenase: ADH5; alcohol dehydrogenase 1/7: ADH1A, 100451932, ADH1B, ADH7; alcohol dehydrogenase 6: ADH6; alcohol dehydrogenase 4: ADH4.
* 3,4-Dihydroxyphenylethyleneglycol <=> 3-Methoxy-4-hydroxyphenylethyleneglycol. S-Adenosyl-L-methionine + 3,4-Dihydroxyphenylethyleneglycol <=> S-Adenosyl-L-homocysteine + 3-Methoxy-4-hydroxyphenylethyleneglycol (R04881, EC 2.1.1.6). Catalysed by catechol O-methyltransferase: COMT.
* 3,4-Dihydroxymandelaldehyde <=> 3,4-Dihydroxymandelate. 3,4-Dihydroxymandelaldehyde + NAD+ + H2O <=> 3,4-Dihydroxymandelate + NADH + H+ (R04882, EC 1.2.1.5). Catalysed by aldehyde dehydrogenase (NAD(P)+): ALDH3A1, ALDH3B1, ALDH3B2.
* 3,4-Dihydroxymandelate <=> 3-Methoxy-4-hydroxymandelate. S-Adenosyl-L-methionine + 3,4-Dihydroxymandelate <=> S-Adenosyl-L-homocysteine + 3-Methoxy-4-hydroxymandelate (R04887, EC 2.1.1.6). Catalysed by catechol O-methyltransferase: COMT.
* 3,4-Dihydroxymandelaldehyde <=> 3,4-Dihydroxymandelate. 3,4-Dihydroxymandelaldehyde + NADP+ + H2O <=> 3,4-Dihydroxymandelate + NADPH + H+ (R04883, EC 1.2.1.5). Catalysed by aldehyde dehydrogenase (NAD(P)+): ALDH3A1, ALDH3B1, ALDH3B2.
* L-Noradrenaline <=> L-Normetanephrine. S-Adenosyl-L-methionine + L-Noradrenaline <=> S-Adenosyl-L-homocysteine + L-Normetanephrine (R02534, EC 2.1.1.6). Catalysed by catechol O-methyltransferase: COMT.
* L-Normetanephrine <=> 3-Methoxy-4-hydroxyphenylglycolaldehyde. L-Normetanephrine + H2O + Oxygen <=> 3-Methoxy-4-hydroxyphenylglycolaldehyde + Ammonia + Hydrogen peroxide (R04893, EC 1.4.3.4). Catalysed by monoamine oxidase: MAOB, MAOA.
* L-Glutamate 5-semialdehyde <=> L-Glutamate. L-Glutamate 5-semialdehyde + NAD+ + H2O <=> L-Glutamate + NADH + H+ (R00245, EC 1.2.1.88). Catalysed by 1-pyrroline-5-carboxylate dehydrogenase: ALDH4A1.
* 3'-Phosphoadenylyl sulfate <=> Adenylyl sulfate. 3'-Phosphoadenylyl sulfate + H2O <=> Adenylyl sulfate + Orthophosphate (R00508, EC 3.1.3.7). Catalysed by 3'(2'), 5'-bisphosphate nucleotidase: BPNT1 (100459944); Golgi-resident PAP phosphatase: BPNT2 (100453710).
* D-Galactose <=> Galactitol. D-Galactose + NADH + H+ <=> Galactitol + NAD+ (R01093, EC 1.1.1.21). Catalysed by aldehyde reductase: AKR1B1, AKR1B10, 100445574.
* D-Galactose <=> Galactitol. D-Galactose + NADPH + H+ <=> Galactitol + NADP+ (R01095, EC 1.1.1.21). Catalysed by aldehyde reductase: AKR1B1, AKR1B10, 100445574.
* UDP-alpha-D-galactose <=> Lactose. UDP-alpha-D-galactose + D-Glucose <=> UDP + Lactose (R00503, EC 2.4.1.22). Catalysed by alpha-lactalbumin: LALBA (100437438); beta-1,4-galactosyltransferase 1: B4GALT1; beta-1,4-galactosyltransferase 2: B4GALT2.
* Lactose <=> alpha-D-Glucose + D-Galactose. Lactose + H2O <=> alpha-D-Glucose + D-Galactose (R01678, EC 3.2.1.108, 3.2.1.23). Catalysed by lactase-phlorizin hydrolase: LCT (100450303); beta-galactosidase: GLB1.
* Raffinose <=> Sucrose. Raffinose + H2O <=> D-Galactose + Sucrose (R01103, EC 3.2.1.22). Catalysed by alpha-galactosidase: GLA (100444354).
* Melibiose <=> D-Glucose. Melibiose + H2O <=> D-Galactose + D-Glucose (R01101, EC 3.2.1.22). Catalysed by alpha-galactosidase: GLA.
* D-Gal alpha 1->6D-Gal alpha 1->6D-Glucose <=> D-Galactose. D-Gal alpha 1->6D-Gal alpha 1->6D-Glucose + H2O <=> D-Galactose + Melibiose (R05549, EC 3.2.1.22). Catalysed by alpha-galactosidase: GLA.
* Raffinose <=> Stachyose. Stachyose + H2O <=> Raffinose + D-Galactose (R03634, EC 3.2.1.22). Catalysed by alpha-galactosidase: GLA.
* 1-Alkyl-2-acylglycerol <=> 1-Alkyl-2-acylglycerophosphoethanolamine. CDP-ethanolamine + 1-Alkyl-2-acylglycerol <=> CMP + 1-Alkyl-2-acylglycerophosphoethanolamine (R06364, EC 2.7.8.1). Catalysed by ethanolaminephosphotransferase: SELENOI; choline/ethanolamine phosphotransferase: CEPT1.
* sn-Glycerol 3-phosphate <=> Glycerone phosphate. sn-Glycerol 3-phosphate + NAD+ <=> Glycerone phosphate + NADH + H+ (R00842, EC 1.1.1.8). Catalysed by glycerol-3-phosphate dehydrogenase (NAD+): GPD1 (100172201), GPD1L (100173675).
* sn-Glycerol 3-phosphate <=> Glycerol. ATP + Glycerol <=> ADP + sn-Glycerol 3-phosphate (R00847, EC 2.7.1.30). Catalysed by glycerol kinase: GK (100174547), GK3 (100456233), GK2 (100461962).
* sn-Glycerol 3-phosphate <=> Glycerone phosphate. sn-Glycerol 3-phosphate + FAD <=> Glycerone phosphate + FADH2 (R00848, EC 1.1.5.3). Catalysed by glycerol-3-phosphate dehydrogenase: GPD2 (100452414).
* Acylglycerone phosphate <=> O-Alkylglycerone phosphate. Acylglycerone phosphate + Long-chain alcohol <=> O-Alkylglycerone phosphate + Long-chain acid anion (R04311, EC 2.5.1.26). Catalysed by alkyldihydroxyacetonephosphate synthase: AGPS (100431719).
* 1-Alkyl-2-acetyl-sn-glycerol <=> 2-Acetyl-1-alkyl-sn-glycero-3-phosphocholine. CDP-choline + 1-Alkyl-2-acetyl-sn-glycerol <=> CMP + 2-Acetyl-1-alkyl-sn-glycero-3-phosphocholine (R04321, EC 2.7.8.2). Catalysed by diacylglycerol cholinephosphotransferase: CHPT1; choline/ethanolamine phosphotransferase: CEPT1.
* 2-Acetyl-1-alkyl-sn-glycero-3-phosphocholine <=> 1-Organyl-2-lyso-sn-glycero-3-phosphocholine. Acetyl-CoA + 1-Organyl-2-lyso-sn-glycero-3-phosphocholine <=> CoA + 2-Acetyl-1-alkyl-sn-glycero-3-phosphocholine (R03437, EC 2.3.1.67). Catalysed by lysophosphatidylcholine acyltransferase / lyso-PAF acetyltransferase: LPCAT1 (100435855), LPCAT2 (100449928); lysophospholipid acyltransferase: LPCAT4 (100438914).
* 1-Organyl-2-lyso-sn-glycero-3-phosphocholine <=> 1-Radyl-2-acyl-sn-glycero-3-phosphocholine. Acyl-CoA + 1-Organyl-2-lyso-sn-glycero-3-phosphocholine <=> CoA + 1-Radyl-2-acyl-sn-glycero-3-phosphocholine (R03438, EC 2.3.1.23). Catalysed by lysophosphatidylcholine acyltransferase / lyso-PAF acetyltransferase: LPCAT1, LPCAT2.
* 1-Organyl-2-lyso-sn-glycero-3-phosphocholine <=> 1-Radyl-2-acyl-sn-glycero-3-phosphocholine. 1-Radyl-2-acyl-sn-glycero-3-phosphocholine + H2O <=> 1-Organyl-2-lyso-sn-glycero-3-phosphocholine + Carboxylate (R07387, EC 3.1.1.4). Catalysed by secretory phospholipase A2: PLA2G12B, PLA2G12A, PLA2G1B, PLA2G2F, PLA2G10, PLA2G2D, PLA2G2C, PLA2G2E, PLA2G3, PLA2G5, PLA2G2A, 134759828; phospholipase B1, membrane-associated: PLB1; cytosolic phospholipase A2: PLA2G4A, PLA2G4C, PLA2G4B, PLA2G4F, PLA2G4E, PLA2G4D; calcium-independent phospholipase A2: PLA2G6; HRAS-like suppressor 3: PLAAT3, PLAAT2.
* 2-Acetyl-1-alkyl-sn-glycero-3-phosphocholine <=> 1-Organyl-2-lyso-sn-glycero-3-phosphocholine. 2-Acetyl-1-alkyl-sn-glycero-3-phosphocholine + H2O <=> 1-Organyl-2-lyso-sn-glycero-3-phosphocholine + Acetate (R04452, EC 3.1.1.47). Catalysed by platelet-activating factor acetylhydrolase: PAFAH2 (100435347), PLA2G7 (100456249); platelet-activating factor acetylhydrolase IB subunit alpha: PAFAH1B1 (100171714); platelet-activating factor acetylhydrolase IB subunit beta/gamma: PAFAH1B3 (100173455), PAFAH1B2 (100173993), 100433628, PAFAH1B3 (112130106).
* 1,2-Diacyl-sn-glycerol <=> Phosphatidate. ATP + 1,2-Diacyl-sn-glycerol <=> ADP + Phosphatidate (R02240, EC 2.7.1.107). Catalysed by diacylglycerol kinase (ATP): DGKA (100172456), DGKZ (100431923), DGKH (100438777), DGKB (100439722), DGKK (100439951), DGKE (100440522), DGKD (100446422), DGKI (100452590), DGKQ (100457783), DGKG (100460596).
* N-Acetyl-D-glucosamine 6-phosphate <=> D-Glucosamine 6-phosphate. N-Acetyl-D-glucosamine 6-phosphate + H2O <=> D-Glucosamine 6-phosphate + Acetate (R02059, EC 3.5.1.25). Catalysed by N-acetylglucosamine-6-phosphate deacetylase: AMDHD2 (100451662).
* cis-4-Hydroxy-D-proline <=> 1-Pyrroline-4-hydroxy-2-carboxylate. cis-4-Hydroxy-D-proline + Oxygen <=> 1-Pyrroline-4-hydroxy-2-carboxylate + Hydrogen peroxide (R04221, EC 1.4.3.3). Catalysed by D-amino-acid oxidase: DAO.
* 3-(Methylthio)propanoate <=> 1,2-Dihydroxy-5-(methylthio)pent-1-en-3-one. 1,2-Dihydroxy-5-(methylthio)pent-1-en-3-one + Oxygen <=> 3-(Methylthio)propanoate + Formate + CO (R07363, EC 1.13.11.53). Catalysed by 1,2-dihydroxy-3-keto-5-methylthiopentene dioxygenase: ADI1.
* Ethylene oxide <=> Ethylene glycol. Ethylene oxide + H2O <=> Ethylene glycol (R05842, EC 3.3.2.10). Catalysed by soluble epoxide hydrolase / lipid-phosphate phosphatase: EPHX2 (100172736).
* Phytic acid <=> 1-Diphosinositol pentakisphosphate. ATP + Phytic acid <=> ADP + 1-Diphosinositol pentakisphosphate (R05799, EC 2.7.4.24). Catalysed by inositol-hexakisphosphate/diphosphoinositol-pentakisphosphate 1-kinase: PPIP5K2 (100171621), PPIP5K1 (100436321), 100453713, 103892502.
* 1-Diphosinositol pentakisphosphate <=> 1D-myo-Inositol 1,5-bis(diphosphate) 2,3,4,6-tetrakisphosphate. ATP + 1-Diphosinositol pentakisphosphate <=> ADP + 1D-myo-Inositol 1,5-bis(diphosphate) 2,3,4,6-tetrakisphosphate (R10548, EC 2.7.4.21). Catalysed by inositol-hexakisphosphate 5-kinase: IP6K1 (100171866), IP6K3 (100172292), IP6K2 (100450315).
* Phytic acid <=> 5-PP-InsP5. ATP + Phytic acid <=> ADP + 5-PP-InsP5 (R09087, EC 2.7.4.21). Catalysed by inositol-hexakisphosphate 5-kinase: IP6K1, IP6K3, IP6K2.
* 5-PP-InsP5 <=> 1D-myo-Inositol 1,5-bis(diphosphate) 2,3,4,6-tetrakisphosphate. ATP + 5-PP-InsP5 <=> ADP + 1D-myo-Inositol 1,5-bis(diphosphate) 2,3,4,6-tetrakisphosphate (R08964, EC 2.7.4.24). Catalysed by inositol-hexakisphosphate/diphosphoinositol-pentakisphosphate 1-kinase: PPIP5K2, PPIP5K1, 100453713, 103892502.
* Calcidiol <=> Secalciferol. Calcidiol + 2 Reduced adrenal ferredoxin + 2 H+ + Oxygen <=> Secalciferol + 2 Oxidized adrenal ferredoxin + H2O (R09516, EC 1.14.15.16). Catalysed by vitamin D3 24-hydroxylase: CYP24A1 (100457433).
* Calcitriol <=> Calcitetrol. Calcitriol + 2 Reduced adrenal ferredoxin + 2 H+ + Oxygen <=> Calcitetrol + 2 Oxidized adrenal ferredoxin + H2O (R09515, EC 1.14.15.16). Catalysed by vitamin D3 24-hydroxylase: CYP24A1.
* 1-Acylglycerol <=> 1-Acyl-sn-glycerol 3-phosphate. ATP + 1-Acylglycerol <=> ADP + 1-Acyl-sn-glycerol 3-phosphate (R02757, EC 2.7.1.94). Catalysed by acylglycerol kinase: AGK (100171735).
* 1-Acylglycerol <=> 1,2-Diacyl-sn-glycerol. Acyl-CoA + 1-Acylglycerol <=> CoA + 1,2-Diacyl-sn-glycerol (R03755, EC 2.3.1.22). Catalysed by 2-acylglycerol O-acyltransferase 3: MOGAT3; 2-acylglycerol O-acyltransferase 2: MOGAT2 (100441845), 103891077; 2-acylglycerol O-acyltransferase 1: MOGAT1 (100433710).
* 1-Acylglycerol <=> 1,2-Diacyl-sn-glycerol. 2,3-Dehydroacyl-CoA + 1-Acylglycerol <=> CoA + 1,2-Diacyl-sn-glycerol (R03756, EC 2.3.1.22). Catalysed by 2-acylglycerol O-acyltransferase 3: MOGAT3; 2-acylglycerol O-acyltransferase 2: MOGAT2, 103891077; 2-acylglycerol O-acyltransferase 1: MOGAT1.
* Lactosylceramide <=> Globotriaosylceramide. H2O + Globotriaosylceramide <=> D-Galactose + Lactosylceramide (R05961, EC 3.2.1.22). Catalysed by alpha-galactosidase: GLA.
* Globotriaosylceramide <=> Globoside. H2O + Globoside <=> N-Acetyl-D-galactosamine + Globotriaosylceramide (R05963, EC 3.2.1.52). Catalysed by hexosaminidase: HEXB, HEXA.
* Globoside <=> Galactosylgloboside. UDP-D-galactose + Globoside <=> UDP + Galactosylgloboside (R05964, EC 2.4.1.-). Catalysed by beta-1,3-galactosyltransferase 5: B3GALT5.
* Galactosylgloboside <=> Monosialylgalactosylgloboside. CMP-N-acetylneuraminate + Galactosylgloboside <=> CMP + Monosialylgalactosylgloboside (R05967, EC 2.4.3.2). Catalysed by beta-galactoside alpha-2,3-sialyltransferase (sialyltransferase 4A): ST3GAL1; beta-galactoside alpha-2,3-sialyltransferase (sialyltransferase 4B): ST3GAL2.
* Monosialylgalactosylgloboside <=> V3(NeuAc)2-Gb5Cer. Monosialylgalactosylgloboside + CMP-N-acetylneuraminate <=> V3(NeuAc)2-Gb5Cer + CMP (R13175, EC 2.4.3.8). Catalysed by alpha-N-acetylneuraminate alpha-2,8-sialyltransferase (sialyltransferase 8A): ST8SIA1.
* Globoside <=> IV4-alpha-Gal-Gb4Cer. UDP-D-galactose + Globoside <=> UDP + IV4-alpha-Gal-Gb4Cer (R11376, EC 2.4.1.228). Catalysed by lactosylceramide 4-alpha-galactosyltransferase: A4GALT.
* IV4-alpha-Gal-Gb4Cer <=> NORint. UDP-N-acetyl-D-galactosamine + IV4-alpha-Gal-Gb4Cer <=> UDP + NORint (R11379, EC 2.4.1.79). Catalysed by galactosylgalactosylglucosylceramide beta-D-acetylgalactosaminyltransferase: B3GALNT1.
* NORint <=> NOR2 antigen. UDP-D-galactose + NORint <=> UDP + NOR2 antigen (R11377, EC 2.4.1.228). Catalysed by lactosylceramide 4-alpha-galactosyltransferase: A4GALT.
* Lactosylceramide <=> iGb3-Cer. UDP-D-galactose + Lactosylceramide <=> UDP + iGb3-Cer (R11320, EC 2.4.1.87). Catalysed by alpha-1,3-galactosyltransferase 2: A3GALT2 (100431438).
* GM3 <=> GM2. UDP-N-acetyl-D-galactosamine + GM3 <=> UDP + GM2 (R05939, EC 2.4.1.92). Catalysed by (N-Acetylneuraminyl)-galactosylglucosylceramide N-acetylgalactosaminyltransferase: B4GALNT1 (100441953).
* GM2 <=> GM1. UDP-D-galactose + GM2 <=> UDP + GM1 (R05941, EC 2.4.1.62). Catalysed by ganglioside galactosyltransferase: B3GALT4 (100431810).
* GM1 <=> GD1a. CMP-N-acetylneuraminate + GM1 <=> CMP + GD1a (R05942, EC 2.4.3.2). Catalysed by beta-galactoside alpha-2,3-sialyltransferase (sialyltransferase 4A): ST3GAL1; beta-galactoside alpha-2,3-sialyltransferase (sialyltransferase 4B): ST3GAL2.
* GD1a <=> GT1a. CMP-N-acetylneuraminate + GD1a <=> CMP + GT1a (R05943, EC 2.4.3.-). Catalysed by alpha-N-acetyl-neuraminate alpha-2,8-sialyltransferase (sialyltransferase 8E): ST8SIA5.
* GM2 <=> GM1. GM1 + H2O <=> GM2 + D-Galactose (R06010, EC 3.2.1.23). Catalysed by beta-galactosidase: GLB1.
* GM3 <=> GM2. GM2 + H2O <=> GM3 + N-Acetyl-D-galactosamine (R06004, EC 3.2.1.52). Catalysed by hexosaminidase: HEXB, HEXA.
* GD3 <=> GD2. UDP-N-acetyl-D-galactosamine + GD3 <=> UDP + GD2 (R05946, EC 2.4.1.92). Catalysed by (N-Acetylneuraminyl)-galactosylglucosylceramide N-acetylgalactosaminyltransferase: B4GALNT1.
* GD2 <=> GD1b. UDP-D-galactose + GD2 <=> UDP + GD1b (R05948, EC 2.4.1.62). Catalysed by ganglioside galactosyltransferase: B3GALT4.
* GD1b <=> GT1b. CMP-N-acetylneuraminate + GD1b <=> CMP + GT1b (R05949, EC 2.4.3.2). Catalysed by beta-galactoside alpha-2,3-sialyltransferase (sialyltransferase 4A): ST3GAL1; beta-galactoside alpha-2,3-sialyltransferase (sialyltransferase 4B): ST3GAL2.
* GT1b <=> GQ1b. CMP-N-acetylneuraminate + GT1b <=> CMP + GQ1b (R05950, EC 2.4.99.-). Catalysed by alpha-N-acetyl-neuraminate alpha-2,8-sialyltransferase (sialyltransferase 8E): ST8SIA5.
* GT3 <=> GT2. UDP-N-acetyl-D-galactosamine + GT3 <=> UDP + GT2 (R05952, EC 2.4.1.92). Catalysed by (N-Acetylneuraminyl)-galactosylglucosylceramide N-acetylgalactosaminyltransferase: B4GALNT1.
* GT2 <=> GT1c. UDP-D-galactose + GT2 <=> UDP + GT1c (R05953, EC 2.4.1.62). Catalysed by ganglioside galactosyltransferase: B3GALT4.
* Choline phosphate <=> Choline. Choline phosphate + H2O <=> Choline + Orthophosphate (R06871, EC 3.1.3.75). Catalysed by phosphoethanolamine/phosphocholine phosphatase: PHOSPHO1 (100453832).
* Phosphatidylethanolamine <=> Phosphatidate. Phosphatidylethanolamine + H2O <=> Ethanolamine + Phosphatidate (R02051, EC 3.1.4.4). Catalysed by phospholipase D1/2: PLD1, PLD2; phospholipase D3/4: PLD3, PLD4.
* Phosphatidylethanolamine <=> Phosphatidylserine. Phosphatidylethanolamine + L-Serine <=> Phosphatidylserine + Ethanolamine (R07376, EC 2.7.8.29). Catalysed by phosphatidylserine synthase 2: PTDSS2 (100458699).
* CDP-diacylglycerol <=> Phosphatidylglycerophosphate. CDP-diacylglycerol + sn-Glycerol 3-phosphate <=> CMP + Phosphatidylglycerophosphate (R01801, EC 2.7.8.5). Catalysed by CDP-diacylglycerol---glycerol-3-phosphate 3-phosphatidyltransferase: PGS1 (100173056).
* CDP-diacylglycerol + Phosphatidylglycerol <=> Cardiolipin. Phosphatidylglycerol + CDP-diacylglycerol <=> Cardiolipin + CMP (R02030, EC 2.7.8.41). Catalysed by cardiolipin synthase (CMP-forming): CRLS1 (100459367).
* D-Glucose 6-phosphate <=> D-Glucose. ATP + D-Glucose <=> ADP + D-Glucose 6-phosphate (R00299, EC 2.7.1.1, 2.7.1.2). Catalysed by hexokinase: HK1, HKDC1, HK3, HK2; glucokinase: GCK.
* D-Glucose 6-phosphate <=> D-Glucose. D-Glucose 6-phosphate + H2O <=> D-Glucose + Orthophosphate (R00303, EC 3.1.3.9). Catalysed by glucose-6-phosphatase: G6PC1, G6PC2, G6PC3.
* D-Glucose 6-phosphate <=> D-Fructose 6-phosphate (R00771, EC 5.3.1.9). Catalysed by glucose-6-phosphate isomerase: GPI.
* D-Glucose 6-phosphate <=> 1D-myo-Inositol 3-phosphate (R07324, EC 5.5.1.4). Catalysed by myo-inositol-1-phosphate synthase: ISYNA1 (100442625).
* D-Ornithine <=> 5-Amino-2-oxopentanoic acid. D-Ornithine + H2O + Oxygen <=> 5-Amino-2-oxopentanoic acid + Ammonia + Hydrogen peroxide (R02457, EC 1.4.3.3). Catalysed by D-amino-acid oxidase: DAO.
* Lactosylceramide <=> Glucosylceramide. Lactosylceramide + H2O <=> Glucosylceramide + D-Galactose (R03355, EC 3.2.1.23). Catalysed by beta-galactosidase: GLB1.
* Lactosylceramide <=> GA2. UDP-N-acetyl-D-galactosamine + Lactosylceramide <=> UDP + GA2 (R05938, EC 2.4.1.92). Catalysed by (N-Acetylneuraminyl)-galactosylglucosylceramide N-acetylgalactosaminyltransferase: B4GALNT1.
* GA2 <=> Asialo-GM1. UDP-D-galactose + GA2 <=> UDP + Asialo-GM1 (R05956, EC 2.4.1.62). Catalysed by ganglioside galactosyltransferase: B3GALT4.
* Asialo-GM1 <=> GM1b. CMP-N-acetylneuraminate + Asialo-GM1 <=> CMP + GM1b (R05957, EC 2.4.3.2). Catalysed by beta-galactoside alpha-2,3-sialyltransferase (sialyltransferase 4A): ST3GAL1; beta-galactoside alpha-2,3-sialyltransferase (sialyltransferase 4B): ST3GAL2.
* GM1b <=> GD1c. CMP-N-acetylneuraminate + GM1b <=> CMP + GD1c (R05958). Catalysed by alpha-N-acetyl-neuraminate alpha-2,8-sialyltransferase (sialyltransferase 8E): ST8SIA5.
* Lactosylceramide <=> Lactosylceramide sulfate. 3'-Phosphoadenylyl sulfate + Lactosylceramide <=> Adenosine 3',5'-bisphosphate + Lactosylceramide sulfate (R12960, EC 2.8.2.11). Catalysed by galactosylceramide sulfotransferase: GAL3ST1.
* Lactosylceramide sulfate <=> Gangliotriaosylceramide-II3 sulfate. UDP-N-acetyl-D-galactosamine + Lactosylceramide sulfate <=> UDP + Gangliotriaosylceramide-II3 sulfate (R12962, EC 2.4.1.92). Catalysed by (N-Acetylneuraminyl)-galactosylglucosylceramide N-acetylgalactosaminyltransferase: B4GALNT1.
* Lactosylceramide sulfate <=> Gangliotriaosylceramide-II3 sulfate. Gangliotriaosylceramide-II3 sulfate + H2O <=> Lactosylceramide sulfate + N-Acetyl-D-galactosamine (R12963, EC 3.2.1.52). Catalysed by hexosaminidase: HEXB, HEXA.
* Lactosylceramide <=> Lactosylceramide sulfate. Lactosylceramide sulfate + H2O <=> Lactosylceramide + Sulfate (R12961, EC 3.1.6.8). Catalysed by arylsulfatase A: ARSA.
* Glutathione <=> Cys-Gly. Glutathione + H2O <=> Cys-Gly + L-Glutamate (R00494, EC 3.4.19.13). Catalysed by gamma-glutamyltranspeptidase / glutathione hydrolase: GGT7 (100449131), GGT6 (100453762); gamma-glutamyltranspeptidase / glutathione hydrolase / leukotriene-C4 hydrolase: 100441042, 100441416, GGT1 (100448415), 112130663, 112130665, 129052556.
* Cys-Gly <=> Glycine + L-Cysteine. Cys-Gly + H2O <=> L-Cysteine + Glycine (R00899, EC 3.4.11.1, 3.4.11.2). Catalysed by aminopeptidase N: ANPEP (100440397); cytosol aminopeptidase: LAP3 (100431474).
* Glutathione <=> (5-L-Glutamyl)-L-amino acid. Glutathione + L-Amino acid <=> Cys-Gly + (5-L-Glutamyl)-L-amino acid (R01262, EC 2.3.2.2). Catalysed by gamma-glutamyltranspeptidase / glutathione hydrolase: GGT7, GGT6; gamma-glutamyltranspeptidase / glutathione hydrolase / leukotriene-C4 hydrolase: 100441042, 100441416, GGT1, 112130663, 112130665, 129052556.
* (5-L-Glutamyl)-L-amino acid <=> 5-Oxoproline. (5-L-Glutamyl)-L-amino acid <=> 5-Oxoproline + L-Amino acid (R03749, EC 4.3.2.9). Catalysed by gamma-glutamylcyclotransferase: GGCT.
* Glutathione <=> R-S-Glutathione. RX + Glutathione <=> Halide + R-S-Glutathione (R03522, EC 2.5.1.18). Catalysed by glutathione S-transferase: GSTM2 (100174562), 100432722, MGST3 (100437206), MGST1 (100437569), 100439198, 100439941, 100442886, 100445078, GSTA1 (100445448), 100445831, 100446578, GSTO1 (100447725), GSTO2 (100448103), 100449495, 100449856, 100450224, GSTT2B (100450378), MGST2 (100450689), 100450954, 100451109, GSTM3 (100452892), GSTM5 (100453263), GSTM1 (100453622), GSTM4 (100454483), 100461022, 100936843, 112133809, 134759367, 134761157, 134761159, 134761188, 134761199; prostaglandin-H2 D-isomerase / glutathione transferase: HPGDS (100442014); glutathione S-transferase kappa 1: GSTK1 (100171904); glutathione S-transferase P: GSTP1 (100174544); glutathione transferase: LANCL1 (100172024).
* R-S-Glutathione <=> R-S-Cysteinylglycine. R-S-Glutathione + H2O <=> R-S-Cysteinylglycine + L-Glutamate (R03916, EC 2.3.2.2). Catalysed by gamma-glutamyltranspeptidase / glutathione hydrolase: GGT7, GGT6; gamma-glutamyltranspeptidase / glutathione hydrolase / leukotriene-C4 hydrolase: 100441042, 100441416, GGT1, 112130663, 112130665, 129052556.
* R-S-Cysteinylglycine <=> S-Substituted L-cysteine. R-S-Cysteinylglycine + H2O <=> S-Substituted L-cysteine + Glycine (R04951, EC 3.4.11.1, 3.4.11.2). Catalysed by aminopeptidase N: ANPEP; cytosol aminopeptidase: LAP3.
* S-Substituted L-cysteine <=> S-Substituted N-acetyl-L-cysteine. Acetyl-CoA + S-Substituted L-cysteine <=> CoA + S-Substituted N-acetyl-L-cysteine (R04950, EC 2.3.1.80). Catalysed by N-acetyltransferase 8: NAT8 (100173062), 100435458, 100436198.
* Glutathione disulfide <=> Glutathione. 2 Glutathione + NADP+ <=> Glutathione disulfide + NADPH + H+ (R00115, EC 1.8.1.7). Catalysed by glutathione reductase (NADPH): GSR (100437026).
* Glutathione <=> 5-Oxoproline + Cys-Gly. Glutathione <=> Cys-Gly + 5-Oxoproline (R11861, EC 4.3.2.7). Catalysed by glutathione-specific gamma-glutamylcyclotransferase: CHAC1 (100438190), CHAC2 (100453156).
* Glutathione disulfide <=> Glutathione. Hydrogen peroxide + 2 Glutathione <=> Glutathione disulfide + 2 H2O (R00274, EC 1.11.1.9). Catalysed by glutathione peroxidase: GPX3 (100171486), GPX2 (100171975), GPX1 (100438450), GPX6 (100442275), GPX5 (100442641), GPX8 (100445816), GPX7 (100448003).
* Glutathione disulfide <=> Glutathione. Insulin + 2 Glutathione <=> Reduced insulin + Glutathione disulfide (R02824, EC 1.8.4.2). Catalysed by protein-disulfide reductase (glutathione): TXNDC12 (100451283).
* Glutathione disulfide <=> Glutathione. Lipid hydroperoxide + 2 Glutathione <=> Lipid + Glutathione disulfide + 2 H2O (R03167, EC 1.11.1.12). Catalysed by phospholipid-hydroperoxide glutathione peroxidase: GPX4 (100458624).
* Glutathione disulfide <=> Glutathione. Protein dithiol + Glutathione disulfide <=> Protein disulfide + 2 Glutathione (R03915, EC 1.8.4.2). Catalysed by protein-disulfide reductase (glutathione): TXNDC12.
* Glutathione disulfide <=> Glutathione. 2 Glutathione + ROOH <=> Glutathione disulfide + H2O + ROH (R12578, EC 1.11.1.27). Catalysed by peroxiredoxin 6: PRDX6, 100447051.
* Lc4Cer <=> 3'-isoLM1. CMP-N-acetylneuraminate + Lc4Cer <=> CMP + 3'-isoLM1 (R06153, EC 2.4.3.6). Catalysed by N-acetyllactosaminide alpha-2,3-sialyltransferase (sialyltransferase 6): ST3GAL3 (100441500); beta-galactoside alpha-2,3-sialyltransferase (sialyltransferase 4C): ST3GAL4 (100172032).
* 3'-isoLM1 <=> Fuc-3'-isoLM1. GDP-L-fucose + 3'-isoLM1 <=> GDP + Fuc-3'-isoLM1 (R06165, EC 2.4.1.65). Catalysed by galactoside 3(4)-fucosyltransferase 3: FUT3 (100432841), 112130139.
* Lc4Cer <=> IV2Fuc-Lc4Cer. GDP-L-fucose + Lc4Cer <=> GDP + IV2Fuc-Lc4Cer (R06156, EC 2.4.1.69). Catalysed by galactoside 2-L-fucosyltransferase 1/2: SEC1 (100445051), FUT2 (129052009).
* IV2Fuc-Lc4Cer <=> IV2Fuc,III4Fuc-Lc4Cer. GDP-L-fucose + IV2Fuc-Lc4Cer <=> GDP + IV2Fuc,III4Fuc-Lc4Cer (R06163, EC 2.4.1.65). Catalysed by galactoside 3(4)-fucosyltransferase 3: FUT3, 112130139.
* IV2Fuc-Lc4Cer <=> Type IB glycolipid. UDP-D-galactose + IV2Fuc-Lc4Cer <=> UDP + Type IB glycolipid (R06168, EC 2.4.1.37). Catalysed by histo-blood group ABO system transferase: ABO (100454822).
* Type IB glycolipid <=> BLeb glycolipid. GDP-L-fucose + Type IB glycolipid <=> GDP + BLeb glycolipid (R06164, EC 2.4.1.65). Catalysed by galactoside 3(4)-fucosyltransferase 3: FUT3, 112130139.
* (Gal)3 (Glc)1 (GlcNAc)1 (Cer)1 <=> Type IB glycolipid. GDP-L-fucose + G00038 <=> GDP + Type IB glycolipid (R06170, EC 2.4.1.69). Catalysed by galactoside 2-L-fucosyltransferase 1/2: SEC1, FUT2.
* Paragloboside <=> nLc5Cer. UDP-N-acetyl-D-glucosamine + Paragloboside <=> UDP + nLc5Cer (R05975, EC 2.4.1.149). Catalysed by N-acetyllactosaminide beta-1,3-N-acetylglucosaminyltransferase: B3GNT2 (100461200); beta-1,3-N-acetylglucosaminyltransferase 3: B3GNT3 (100433243); beta-1,3-N-acetylglucosaminyltransferase 4: B3GNT4 (100437574).
* nLc5Cer <=> nLc6Cer. UDP-D-galactose + nLc5Cer <=> UDP + nLc6Cer (R06033, EC 2.4.1.-). Catalysed by beta-1,4-galactosyltransferase 1: B4GALT1; beta-1,4-galactosyltransferase 3: B4GALT3, 100442932; beta-1,4-galactosyltransferase 4: B4GALT4.
* nLc6Cer <=> (Gal)3 (Glc)1 (GlcNAc)3 (Cer)1. UDP-N-acetyl-D-glucosamine + nLc6Cer <=> UDP + G00077 (R06189, EC 2.4.1.150). Catalysed by N-acetyllactosaminide beta-1,6-N-acetylglucosaminyltransferase: GCNT2 (100173016), 100449266, 100451069.
* IV3Gala-nLc4-Cer <=> Type II B antigen. GDP-L-fucose + IV3Gala-nLc4-Cer <=> GDP + Type II B antigen (R06027, EC 2.4.1.-). Catalysed by galactoside 2-L-fucosyltransferase 1/2: SEC1, FUT2.
* Type II B antigen <=> III3,IV2Fuca,IV3Gala-nLc4-Cer. Type II B antigen + GDP-L-fucose <=> III3,IV2Fuca,IV3Gala-nLc4-Cer + GDP (R13174, EC 2.4.1.65). Catalysed by galactoside 3(4)-fucosyltransferase 3: FUT3, 112130139.
* Paragloboside <=> IV2Fuc-nLc4Cer. GDP-L-fucose + Paragloboside <=> GDP + IV2Fuc-nLc4Cer (R06024, EC 2.4.1.69). Catalysed by galactoside 2-L-fucosyltransferase 1/2: SEC1, FUT2.
* IV2Fuc-nLc4Cer <=> Type II B antigen. UDP-D-galactose + IV2Fuc-nLc4Cer <=> UDP + Type II B antigen (R06029, EC 2.4.1.37). Catalysed by histo-blood group ABO system transferase: ABO.
* IV2Fuc-nLc4Cer <=> III3,IV2Fuc-nLc4Cer. GDP-L-fucose + IV2Fuc-nLc4Cer <=> GDP + III3,IV2Fuc-nLc4Cer (R06095, EC 2.4.1.152, 2.4.1.65, 2.4.1.-). Catalysed by galactoside 3(4)-fucosyltransferase 3: FUT3, 112130139; 4-galactosyl-N-acetylglucosaminide 3-alpha-L-fucosyltransferase: FUT9 (100452333); galactoside alpha-1,3-fucosyltransferase 4: FUT4 (100448470); galactoside alpha-1,3-fucosyltransferase 5: FUT5 (100433605); galactoside alpha-1,3-fucosyltransferase 6: FUT6 (100431975).
* Paragloboside <=> III3Fuc-nLc4Cer. GDP-L-fucose + Paragloboside <=> GDP + III3Fuc-nLc4Cer (R06025, EC 2.4.1.152, 2.4.1.65, 2.4.1.-). Catalysed by galactoside 3(4)-fucosyltransferase 3: FUT3, 112130139; 4-galactosyl-N-acetylglucosaminide 3-alpha-L-fucosyltransferase: FUT9; galactoside alpha-1,3-fucosyltransferase 4: FUT4; galactoside alpha-1,3-fucosyltransferase 5: FUT5; galactoside alpha-1,3-fucosyltransferase 6: FUT6.
* Paragloboside <=> IV4Gala-nLc4-Cer. UDP-D-galactose + Paragloboside <=> UDP + IV4Gala-nLc4-Cer (R11375, EC 2.4.1.228). Catalysed by lactosylceramide 4-alpha-galactosyltransferase: A4GALT.
* Paragloboside <=> PX2. UDP-N-acetyl-D-galactosamine + Paragloboside <=> UDP + PX2 (R11378, EC 2.4.1.79). Catalysed by galactosylgalactosylglucosylceramide beta-D-acetylgalactosaminyltransferase: B3GALNT1.
